# 2-Oxocarboxylic acid metabolism - Moraxella bovis
KEGG pathway mboi01210
Organism: Moraxella bovis (Prokaryotes > Bacteria > other Gammaproteobacteria > Moraxella)
The steps and any description are KEGG's general ones. This genome's genes are matched to them by orthology.
Class: Pathway map

2-Oxocarboxylic acids, also called 2-oxo acids and alpha-keto acids, are the most elementary set of metabolites that includes pyruvate (2-oxopropanoate), 2-oxobutanoate, oxaloacetate (2-oxosuccinate) and 2-oxoglutarate. This diagram illustrates the architecture of chain extension and modification reaction modules for 2-oxocarboxylic acids. The chain extension module RM001 is a tricarboxylic pathway where acetyl-CoA derived carbon is used to extend the chain length by one. The chain modification modules RM002 (including RM032) and RM033, together with a reductive amination step (RC00006 or RC00036), generate basic and branched-chain amino acids, respectively. The modification module RM030 is used in the biosynthesis of glucosinolates, a class of plant secondary metabolites, for conversion to oxime followed by addition of thio-glucose moiety. Furthermore, the chain extension from 2-oxoadipate to 2-oxosuberate is followed by coenzyme B biosynthesis in methonogenic archaea.

Valine/isoleucine biosynthesis, pyruvate => valine / 2-oxobutanoate => isoleucine (module M00019, complete in this genome):
Step 1: Pyruvate => (S)-2-Acetolactate. (S)-2-Acetolactate + CO2 <=> 2 Pyruvate (R00226, EC 2.2.1.6). Catalysed by acetolactate synthase I/II/III large subunit: DQF64_04700; acetolactate synthase I/III small subunit: DQF64_04705.
Step 2: (S)-2-Acetolactate <=> 3-Hydroxy-3-methyl-2-oxobutanoic acid (R05071, EC 1.1.1.86). Catalysed by ketol-acid reductoisomerase: DQF64_04730.
Step 3: 3-Hydroxy-3-methyl-2-oxobutanoic acid => (R)-2,3-Dihydroxy-3-methylbutanoate. (R)-2,3-Dihydroxy-3-methylbutanoate + NADP+ <=> 3-Hydroxy-3-methyl-2-oxobutanoic acid + NADPH + H+ (R04440, EC 1.1.1.86). Catalysed by ketol-acid reductoisomerase: DQF64_04730.
Alternative to steps 2-3: (S)-2-Acetolactate => (R)-2,3-Dihydroxy-3-methylbutanoate. (R)-2,3-Dihydroxy-3-methylbutanoate + NADP+ <=> (S)-2-Acetolactate + NADPH + H+ (R04439, EC 1.1.1.86). Catalysed by ketol-acid reductoisomerase: DQF64_04730.
Step 4: (R)-2,3-Dihydroxy-3-methylbutanoate => 3-Methyl-2-oxobutanoic acid. (R)-2,3-Dihydroxy-3-methylbutanoate <=> 3-Methyl-2-oxobutanoic acid + H2O (R04441, EC 4.2.1.9). Catalysed by dihydroxy-acid dehydratase: DQF64_08460.
Step 5: 3-Methyl-2-oxobutanoic acid <=> L-Valine. L-Valine + 2-Oxoglutarate <=> 3-Methyl-2-oxobutanoic acid + L-Glutamate (R01214, EC 2.6.1.42). Catalysed by branched-chain amino acid aminotransferase: DQF64_07930.
Step 6: New starting compound: 2-Oxobutanoate => (S)-2-Aceto-2-hydroxybutanoate. Pyruvate + 2-Oxobutanoate <=> (S)-2-Aceto-2-hydroxybutanoate + CO2 (R08648, EC 2.2.1.6). Catalysed by acetolactate synthase I/II/III large subunit: DQF64_04700; acetolactate synthase I/III small subunit: DQF64_04705.
Step 7: (S)-2-Aceto-2-hydroxybutanoate <=> (R)-3-Hydroxy-3-methyl-2-oxopentanoate (R05069, EC 1.1.1.86). Catalysed by ketol-acid reductoisomerase: DQF64_04730.
Step 8: (R)-3-Hydroxy-3-methyl-2-oxopentanoate => (R)-2,3-Dihydroxy-3-methylpentanoate. (R)-2,3-Dihydroxy-3-methylpentanoate + NADP+ <=> (R)-3-Hydroxy-3-methyl-2-oxopentanoate + NADPH + H+ (R05068, EC 1.1.1.86). Catalysed by ketol-acid reductoisomerase: DQF64_04730.
Step 9: (R)-2,3-Dihydroxy-3-methylpentanoate => (S)-3-Methyl-2-oxopentanoic acid. (R)-2,3-Dihydroxy-3-methylpentanoate <=> (S)-3-Methyl-2-oxopentanoic acid + H2O (R05070, EC 4.2.1.9). Catalysed by dihydroxy-acid dehydratase: DQF64_08460.
Step 10: (S)-3-Methyl-2-oxopentanoic acid <=> L-Isoleucine. L-Isoleucine + 2-Oxoglutarate <=> (S)-3-Methyl-2-oxopentanoic acid + L-Glutamate (R02199, EC 2.6.1.42). Catalysed by branched-chain amino acid aminotransferase: DQF64_07930.

Citrate cycle, first carbon oxidation, oxaloacetate => 2-oxoglutarate (module M00010, complete in this genome):
Step 1: Oxaloacetate + Acetyl-CoA => Citrate. Citrate + CoA <=> Acetyl-CoA + H2O + Oxaloacetate (R00351, EC 2.3.3.1). Catalysed by citrate synthase: gltA (DQF64_00590).
Step 2: Citrate => Isocitrate. Citrate <=> cis-Aconitate + H2O (R01325, EC 4.2.1.3). Catalysed by aconitate hydratase 2 / 2-methylisocitrate dehydratase: DQF64_03320. Then: Isocitrate <=> cis-Aconitate + H2O (R01900, EC 4.2.1.3). Catalysed by aconitate hydratase 2 / 2-methylisocitrate dehydratase: DQF64_03320. Alternatively: Citrate <=> Isocitrate (R01324, EC 4.2.1.3). Catalysed by aconitate hydratase 2 / 2-methylisocitrate dehydratase: DQF64_03320.
Step 3: Isocitrate => 2-Oxoglutarate. Isocitrate + NADP+ <=> Oxalosuccinate + NADPH + H+ (R01899, EC 1.1.1.42). Catalysed by isocitrate dehydrogenase: DQF64_03900. Then: Oxalosuccinate <=> 2-Oxoglutarate + CO2 (R00268, EC 1.1.1.42). Catalysed by isocitrate dehydrogenase: DQF64_03900. Alternatively: Isocitrate + NADP+ <=> 2-Oxoglutarate + CO2 + NADPH + H+ (R00267, EC 1.1.1.42). Catalysed by isocitrate dehydrogenase: DQF64_03900.

Ornithine biosynthesis, glutamate => ornithine (module M00028, complete in this genome):
Step 1: L-Glutamate => N-Acetyl-L-glutamate. Acetyl-CoA + L-Glutamate <=> CoA + N-Acetyl-L-glutamate (R00259, EC 2.3.1.1). Catalysed by glutamate N-acetyltransferase / amino-acid N-acetyltransferase: argJ (DQF64_07980); amino-acid N-acetyltransferase: DQF64_13615.
Step 2: N-Acetyl-L-glutamate => N-Acetyl-L-glutamate 5-phosphate. ATP + N-Acetyl-L-glutamate <=> ADP + N-Acetyl-L-glutamate 5-phosphate (R02649, EC 2.7.2.8). Catalysed by acetylglutamate kinase: argB (DQF64_10680).
Step 3: N-Acetyl-L-glutamate 5-phosphate => N-Acetyl-L-glutamate 5-semialdehyde. N-Acetyl-L-glutamate 5-semialdehyde + Orthophosphate + NADP+ <=> N-Acetyl-L-glutamate 5-phosphate + NADPH + H+ (R03443, EC 1.2.1.38). Catalysed by N-acetyl-gamma-glutamyl-phosphate reductase: DQF64_04065.
Step 4: N-Acetyl-L-glutamate 5-semialdehyde => N-Acetylornithine. N-Acetylornithine + 2-Oxoglutarate <=> N-Acetyl-L-glutamate 5-semialdehyde + L-Glutamate (R02283, EC 2.6.1.11). Catalysed by acetylornithine/N-succinyldiaminopimelate aminotransferase: DQF64_06755.
Step 5: N-Acetylornithine => L-Ornithine. N-Acetylornithine + L-Glutamate <=> L-Ornithine + N-Acetyl-L-glutamate (R02282, EC 2.3.1.35). Catalysed by glutamate N-acetyltransferase / amino-acid N-acetyltransferase: argJ.

Leucine biosynthesis, 2-oxoisovalerate => 2-oxoisocaproate (module M00432, complete in this genome):
Step 1: 3-Methyl-2-oxobutanoic acid + Acetyl-CoA => alpha-Isopropylmalate. alpha-Isopropylmalate + CoA <=> Acetyl-CoA + 3-Methyl-2-oxobutanoic acid + H2O (R01213, EC 2.3.3.13). Catalysed by 2-isopropylmalate synthase: leuA (DQF64_08255).
Step 2: alpha-Isopropylmalate => (2R,3S)-3-Isopropylmalate. alpha-Isopropylmalate <=> 2-Isopropylmaleate + H2O (R03968, EC 4.2.1.33). Catalysed by 3-isopropylmalate/(R)-2-methylmalate dehydratase large subunit: leuC (DQF64_05675); 3-isopropylmalate/(R)-2-methylmalate dehydratase small subunit: leuD (DQF64_05705). Then: (2R,3S)-3-Isopropylmalate <=> 2-Isopropylmaleate + H2O (R04001, EC 4.2.1.33). Catalysed by 3-isopropylmalate/(R)-2-methylmalate dehydratase large subunit: leuC; 3-isopropylmalate/(R)-2-methylmalate dehydratase small subunit: leuD.
Step 3: (2R,3S)-3-Isopropylmalate => 4-Methyl-2-oxopentanoate. (2R,3S)-3-Isopropylmalate + NAD+ <=> (2S)-2-Isopropyl-3-oxosuccinate + NADH + H+ (R04426, EC 1.1.1.85). Catalysed by 3-isopropylmalate dehydrogenase: leuB (DQF64_05715). Then: 4-Methyl-2-oxopentanoate + CO2 <=> (2S)-2-Isopropyl-3-oxosuccinate (R01652). Non-enzymatic.

Ectoine biosynthesis, aspartate => ectoine (module M00033, partly present):
Step 1: L-Aspartate => 4-Phospho-L-aspartate. ATP + L-Aspartate <=> ADP + 4-Phospho-L-aspartate (R00480, EC 2.7.2.4). Catalysed by aspartate kinase: DQF64_04925.
Step 2: 4-Phospho-L-aspartate => L-Aspartate 4-semialdehyde. L-Aspartate 4-semialdehyde + Orthophosphate + NADP+ <=> 4-Phospho-L-aspartate + NADPH + H+ (R02291, EC 1.2.1.11). Catalysed by aspartate-semialdehyde dehydrogenase: asd (DQF64_06980).
Step 3: L-Aspartate 4-semialdehyde => L-2,4-Diaminobutanoate. L-Glutamate + L-Aspartate 4-semialdehyde <=> 2-Oxoglutarate + L-2,4-Diaminobutanoate (R06977, EC 2.6.1.76). Catalysed by diaminobutyrate-2-oxoglutarate transaminase: DQF64_03200.
Step 4: L-2,4-Diaminobutanoate => N(gamma)-Acetyldiaminobutyrate. Reaction R06978. No gene is listed for this step.
Step 5: N(gamma)-Acetyldiaminobutyrate => Ectoine. Reaction R06979. No gene is listed for this step.

Isoleucine biosynthesis, pyruvate => 2-oxobutanoate (module M00535, partly present):
Step 1: Pyruvate => (R)-2-Methylmalate. Reaction R07399. No gene is listed for this step.
Step 2: (R)-2-Methylmalate => 2-Methylmaleate. (R)-2-Methylmalate <=> 2-Methylmaleate + H2O (R03896, EC 4.2.1.35). Catalysed by 3-isopropylmalate/(R)-2-methylmalate dehydratase large subunit: leuC; 3-isopropylmalate/(R)-2-methylmalate dehydratase small subunit: leuD.
Step 3: 2-Methylmaleate => D-erythro-3-Methylmalate. 2-Methylmaleate + H2O <=> D-erythro-3-Methylmalate (R03898, EC 4.2.1.35). Catalysed by 3-isopropylmalate/(R)-2-methylmalate dehydratase large subunit: leuC; 3-isopropylmalate/(R)-2-methylmalate dehydratase small subunit: leuD.
Step 4: D-erythro-3-Methylmalate => 2-Oxobutanoate. 2-Oxobutanoate + CO2 + NADH + H+ <=> D-erythro-3-Methylmalate + NAD+ (R00994, EC 1.1.1.85). Catalysed by 3-isopropylmalate dehydrogenase: leuB.

Further reactions:
2-Oxoglutarate <=> L-Glutamate. L-Alanine + 2-Oxoglutarate <=> Pyruvate + L-Glutamate (R00258, EC 2.6.1.2). Catalysed by alanine-synthesizing transaminase: DQF64_07620.
2-Oxoglutarate => Succinyl-CoA. 2-Oxoglutarate + CoA + NAD+ <=> Succinyl-CoA + CO2 + NADH + H+ (R08549, EC 1.2.1.105). Catalysed by 2-oxoglutarate dehydrogenase E1 component: DQF64_00665; dihydrolipoyl dehydrogenase: lpdA (DQF64_00675); 2-oxoglutarate dehydrogenase E2 component (dihydrolipoamide succinyltransferase): DQF64_00670.
2-Oxoadipate => Glutaryl-CoA. 2-Oxoadipate + CoA + NAD+ <=> Glutaryl-CoA + CO2 + NADH + H+ (R01933, EC 1.2.1.-). Catalysed by dihydrolipoyl dehydrogenase: lpdA; 2-oxoglutarate dehydrogenase E2 component (dihydrolipoamide succinyltransferase): DQF64_00670.
Pyruvate => Acetyl-CoA. Pyruvate + CoA + NAD+ <=> Acetyl-CoA + CO2 + NADH + H+ (R00209, EC 1.2.1.104). Catalysed by pyruvate dehydrogenase E1 component: aceE (DQF64_08195); dihydrolipoyl dehydrogenase: lpdA; pyruvate dehydrogenase E2 component (dihydrolipoyllysine-residue acetyltransferase): DQF64_08190.
3-Methyl-2-oxobutanoic acid => 2-Methylpropanoyl-CoA. 3-Methyl-2-oxobutanoic acid + CoA + NAD+ <=> 2-Methylpropanoyl-CoA + CO2 + NADH + H+ (R01210, EC 1.2.1.25). Catalysed by dihydrolipoyl dehydrogenase: lpdA.
2-Oxobutanoate <=> (S)-2-Aminobutanoate. (S)-2-Aminobutanoate + 2-Oxoglutarate <=> 2-Oxobutanoate + L-Glutamate (R10991, EC 2.6.1.42). Catalysed by branched-chain amino acid aminotransferase: DQF64_07930.
(S)-3-Methyl-2-oxopentanoic acid => (S)-2-Methylbutanoyl-CoA. (S)-3-Methyl-2-oxopentanoic acid + CoA + NAD+ <=> (S)-2-Methylbutanoyl-CoA + CO2 + NADH + H+ (R03171, EC 1.2.1.25). Catalysed by dihydrolipoyl dehydrogenase: lpdA.
alpha-Isopropylmalate => (2R,3S)-3-Isopropylmalate. (2R,3S)-3-Isopropylmalate <=> alpha-Isopropylmalate (R10170, EC 4.2.1.33). Catalysed by 3-isopropylmalate/(R)-2-methylmalate dehydratase large subunit: leuC; 3-isopropylmalate/(R)-2-methylmalate dehydratase small subunit: leuD.
(2R,3S)-3-Isopropylmalate => 4-Methyl-2-oxopentanoate. (2R,3S)-3-Isopropylmalate + NAD+ <=> 4-Methyl-2-oxopentanoate + CO2 + NADH + H+ (R10052, EC 1.1.1.85). Catalysed by 3-isopropylmalate dehydrogenase: leuB.
4-Methyl-2-oxopentanoate <=> L-Leucine. L-Leucine + 2-Oxoglutarate <=> 4-Methyl-2-oxopentanoate + L-Glutamate (R01090, EC 2.6.1.42). Catalysed by branched-chain amino acid aminotransferase: DQF64_07930.
4-Methyl-2-oxopentanoate => 3-Methylbutanoyl-CoA. 4-Methyl-2-oxopentanoate + CoA + NAD+ <=> 3-Methylbutanoyl-CoA + CO2 + NADH + H+ (R01651, EC 1.2.1.25). Catalysed by dihydrolipoyl dehydrogenase: lpdA.
2-(2'-Methylthio)ethylmalic acid <=> 3-(2'-Methylthio)ethylmalic acid (R08620, EC 4.2.1.170). Catalysed by 3-isopropylmalate/(R)-2-methylmalate dehydratase large subunit: leuC.
Links 2-Oxo-5-methylthiopentanoic acid and Homomethionine. 2-Oxo-5-methylthiopentanoic acid + L-Amino acid <=> Homomethionine + 2-Oxo acid (R08622, EC 2.6.1.-). Catalysed by branched-chain amino acid aminotransferase: DQF64_07930.
2-(3'-Methylthio)propylmalic acid <=> 3-(3'-Methylthio)propylmalic acid (R08624, EC 4.2.1.170). Catalysed by 3-isopropylmalate/(R)-2-methylmalate dehydratase large subunit: leuC.
Links 2-Oxo-6-methylthiohexanoic acid and Dihomomethionine. 2-Oxo-6-methylthiohexanoic acid + L-Amino acid <=> Dihomomethionine + 2-Oxo acid (R08626, EC 2.6.1.-). Catalysed by branched-chain amino acid aminotransferase: DQF64_07930.
2-(4'-Methylthio)butylmalic acid <=> 3-(4'-Methylthio)butylmalic acid (R08628, EC 4.2.1.170). Catalysed by 3-isopropylmalate/(R)-2-methylmalate dehydratase large subunit: leuC.
2-(5'-Methylthio)pentylmalic acid <=> 3-(5'-Methylthio)pentylmalic acid (R08634, EC 4.2.1.170). Catalysed by 3-isopropylmalate/(R)-2-methylmalate dehydratase large subunit: leuC.
2-(6'-Methylthio)hexylmalic acid <=> 3-(6'-Methylthio)hexylmalic acid (R08641, EC 4.2.1.170). Catalysed by 3-isopropylmalate/(R)-2-methylmalate dehydratase large subunit: leuC.
2-(7'-Methylthio)heptylmalic acid <=> 3-(7'-Methylthio)heptylmalic acid (R08645, EC 4.2.1.170). Catalysed by 3-isopropylmalate/(R)-2-methylmalate dehydratase large subunit: leuC.

Modules complete in this genome:
Valine/isoleucine biosynthesis, pyruvate => valine / 2-oxobutanoate => isoleucine (M00019)
Ornithine biosynthesis, glutamate => ornithine (M00028)
Citrate cycle, first carbon oxidation, oxaloacetate => 2-oxoglutarate (M00010)
Citrate cycle, second carbon oxidation, 2-oxoglutarate => oxaloacetate (M00011)
Leucine biosynthesis, 2-oxoisovalerate => 2-oxoisocaproate (M00432)
Pyruvate oxidation, pyruvate => acetyl-CoA (M00307)
